Selenocompound metabolism in Bifidobacterium animalis subsp. lactis (strain AD011)
Subsystem of Path2Models BMID000000141331, a genome-scale metabolic model of Bifidobacterium animalis subsp. lactis (strain AD011). It holds 9 reactions and 8 genes.
The model assigns no subsystems; reactions are grouped by the KEGG pathway of their KEGG reaction, so a group may be only a fragment of its pathway. Arrows are two-way because the pipeline did not curate directions.

reaction | equation | compartment | EC | gene rule | PMID
Hydrogen selenide:NADP+ oxidoreductase | 2 H(+) + 3 H2O + 3 NADP(+) + hydrogen selenide <-> 5 H(+) + selenous acid + 3 NADPH | intracellular | 1.8.1.2, 1.8.1.9 | BLA_1382 or BLA_1545 | -
Selenomethionine:tRNAMet ligase (AMP-forming) | diphosphate(3-) + AMP + Sem-tRNA(Met) <-> L-selenomethionine + ATP + tRNA(Met) | intracellular | 6.1.1.10 | BLA_0885 | -
5-methyltetrahydropteroyltri-L-glutamate:L-selenohomocysteine Se-methyltransferase | 5 H(+) + L-selenomethionine + tetrahydropteroyltri-L-glutamate(4-) <-> 5 H(+) + selenohomocysteine + 5-methyltetrahydropteroyltri-L-glutamate(4-) | intracellular | 2.1.1.13, 2.1.1.14 | BLA_1400 | -
Selenocystathionine L-homocysteine-lyase (deaminating) | 2 H(+) + NH4(+) + pyruvate + selenohomocysteine <-> 2 H(+) + L-selenocystathionine + H2O | intracellular | 4.4.1.8 | BLA_0411 or BLA_0975 | -
O-phosphorylhomoserine:selenocysteine Se-(3-amino-3-carboxypropyl)transferase | H(+) + O-phosphonato-L-homoserine(2-) + L-selenocysteine zwitterion <-> H(+) + L-selenocystathionine + phosphate | intracellular | 2.5.1.-, 2.5.1.48 | BLA_1095 | -
O4-succinyl-L-homoserine:L-selenocysteine Se-(3-amino-3-carboxypropyl)transferase | H(+) + L-selenocystathionine + succinate(2-) <-> L-selenocysteine zwitterion + O-succinyl-L-homoserinate(1-) | intracellular | 2.5.1.48 | BLA_1095 | -
L-selenocysteine selenide-lyase (L-alanine-forming) | H(+) + L-alanine zwitterion + an oxidized electron acceptor + hydrogen selenide <-> AH2 + L-selenocysteine zwitterion | intracellular | 4.4.1.16 | BLA_1431 | -
Se-methyl-L-selenocysteine methaneselenol-lyase (deaminating; pyruvate-forming) | H2O + Se-methyl-L-selenocysteine zwitterion <-> NH4(+) + pyruvate + methylselenol | intracellular | 4.4.1.16 | BLA_1431 | -
methaneselenol:NADP+ oxidoreductase | 2 H2O + 2 NADP(+) + methylselenol <-> 2 H(+) + Methylselenic acid + 2 NADPH | intracellular | 1.8.1.9 | BLA_1382 or BLA_1545 | -

Genes: BLA_1382, BLA_1545, BLA_0885, BLA_1095, BLA_1431, BLA_0411, BLA_0975, BLA_1400